Cholesterol metabolism in Eubacterium cylindroides T2 87
Subsystem of AGORA2 Eubacterium cylindroides T2 87, a genome-scale metabolic model of Eubacterium cylindroides T2 87, version 2.01. It holds 3 reactions and 2 genes.

reaction | equation | compartment | EC | gene rule | PMID
DMATT: Dimethylallyltranstransferase | Dimethylallyl diphosphate + Isopentenyl diphosphate => Geranyl diphosphate + Diphosphate | cytosol | 2.5.1.1 | unknown gene and g.3100.peg.1727 and unknown genes | -
GRTT: Geranyltranstransferase | Geranyl diphosphate + Isopentenyl diphosphate => Farnesyl diphosphate + Diphosphate | cytosol | 2.5.1.10 | unknown gene and g.3100.peg.1727 and unknown genes | -
FRTT: Farnesyltranstransferase | Farnesyl diphosphate + Isopentenyl diphosphate => 2-trans,6-trans,10-trans-geranylgeranyl diphosphate(3-) + Diphosphate | cytosol | 2.5.1.29 | g.3100.peg.683 | -

Genes: g.3100.peg.1727, g.3100.peg.683